SRR9221952.asm1 (Gibbons-Lab/2021_microbiome_course_data): Murein Biosynthesis
Organism: an organism or community that the file does not name
10 reactions and 8 genes.
The model file names no subsystems; reactions are grouped by the subsystem or pathway that their identifiers have in BiGG, VMH, KEGG or MetaCyc, so a group may be only a fragment of its pathway.

reaction | equation | compartment | EC | gene rule | PMID
Murein D,D-carboxypeptidase (murein5p3p) (periplasm) | H2O + Two linked disacharide pentapeptide and tripeptide murein units (uncrosslinked, middle of chain) => D-Alanine + Two linked disacharide tetrapeptide and tripeptide murein units (uncrosslinked, middle of chain) | periplasm | 3.4.16.4 | k141_920_152 or k141_97_86 | -
Murein polymerizing transglycosylase | 2 Undecaprenyl-diphospho-N-acetylmuramoyl-(N-acetylglucosamine)-L-ala-D-glu-meso-2,6-diaminopimeloyl-D-ala-D-ala [cytosol] => 2 H+ [cytosol] + Two linked disacharide pentapeptide murein units (uncrosslinked, middle of chain) [periplasm] + 2 Undecaprenyl diphosphate [cytosol] | several | - | k141_1098_10 or k141_1098_6 or k141_1381_2 or k141_396_86 or (k141_1098_6 and k141_1381_2) or (k141_1098_6 and k141_396_86) | -
Murein crosslinking transpeptidase 1A:(A2pm->D-ala) (periplasm) | Two linked disacharide pentapeptide murein units (uncrosslinked, middle of chain) => D-Alanine + Two disacharide linked murein units, pentapeptide crosslinked tetrapeptide (A2pm->D-ala) (middle of chain) | periplasm | - | k141_1098_10 or k141_1098_11 or k141_1316_44 or k141_1381_2 or k141_396_86 | -
Murein D,D-carboxypeptidase (murein5px4p) (periplasm) | H2O + Two disacharide linked murein units, pentapeptide crosslinked tetrapeptide (A2pm->D-ala) (middle of chain) => D-Alanine + Two disacharide linked murein units, tetrapeptide corsslinked tetrapeptide (A2pm->D-ala) (middle of chain) | periplasm | 3.4.16.4 | k141_920_152 or k141_97_86 | -
Murein crosslinking transpeptidase 1B:(A2pm->A2pm) (periplasm) | Two linked disacharide pentapeptide murein units (uncrosslinked, middle of chain) => D-Alanyl-D-alanine + Two disacharide linked murein units, pentapeptide corsslinked tripeptide (A2pm->A2pm) (middle of chain) | periplasm | - | k141_1098_10 or k141_1316_44 or k141_1381_2 or k141_396_86 | -
Murein D,D-carboxypeptidase (murein5p5p) (periplasm) | H2O + Two linked disacharide pentapeptide murein units (uncrosslinked, middle of chain) => D-Alanine + Two linked disacharide pentapeptide and tetrapeptide murein units (uncrosslinked, middle of chain) | periplasm | 3.4.16.4 | k141_920_152 or k141_97_86 | -
Murein D,D-carboxypeptidase (murein5p4p) (periplasm) | H2O + Two linked disacharide pentapeptide and tetrapeptide murein units (uncrosslinked, middle of chain) => D-Alanine + Two linked disacharide tetrapeptide murein units (uncrosslinked, middle of chain) | periplasm | 3.4.16.4 | k141_920_152 or k141_97_86 | -
Murein polymerizing transglycosylase 2 (three linked units) | Two linked disacharide pentapeptide murein units (uncrosslinked, middle of chain) [periplasm] + Undecaprenyl-diphospho-N-acetylmuramoyl-(N-acetylglucosamine)-L-ala-D-glu-meso-2,6-diaminopimeloyl-D-ala-D-ala [cytosol] => H+ [cytosol] + Three linked disacharide pentapeptide murein units (uncrosslinked, middle of chain) [periplasm] + Undecaprenyl diphosphate [cytosol] | several | - | k141_1098_6 or k141_1381_2 or k141_396_86 or (k141_1098_6 and k141_1381_2) or (k141_1098_6 and k141_396_86) | -
Murein crosslinking transpeptidase 1A:(A2pm->D-ala) (periplasm) | Three linked disacharide pentapeptide murein units (uncrosslinked, middle of chain) => 2 D-Alanine + Three disacharide linked murein units (pentapeptide crosslinked tetrapeptide (A2pm->D-ala) tetrapeptide corsslinked tetrapeptide (A2pm->D-ala)) (middle of chain) | periplasm | - | k141_1098_10 or k141_1098_11 or k141_1316_44 or k141_1381_2 or k141_396_86 | -
Murein D,D-carboxypeptidase (murein5px4px4p) (periplasm) | H2O + Three disacharide linked murein units (pentapeptide crosslinked tetrapeptide (A2pm->D-ala) tetrapeptide corsslinked tetrapeptide (A2pm->D-ala)) (middle of chain) => D-Alanine + Three disacharide linked murein units (tetrapeptide crosslinked tetrapeptide (A2pm->D-ala) & tetrapeptide corsslinked tetrapeptide (A2pm->D-ala)) (middle of chain) | periplasm | 3.4.16.4 | k141_920_152 or k141_97_86 | -